aerobic respiration I (cytochrome c) in Streptomyces albus J1074
Subsystem of META-1 (Salb-GEM), a genome-scale metabolic model of Streptomyces albus J1074. It holds 3 reactions and 9 genes.

1. ubiquinol-cytochrome C oxidoreductase;ubiquinolmdashcytochrome-c reductase;ubiquinol-cytochrome c oxidoreductase (1.10.2.2-RXN)
   2 Cytochromes-C-Oxidized + UQH2 <-> 2 A-REDUCED-TORY-PROTEIN + 2 H+ + UQ  (system)
   Genes: AGI87524.1

2. NADH:ubiquinone oxidoreductase (H+-transporting);NADH dehydrogenase;NADH-ubiquinone oxidoreductase;proton-translocating NADH-quinone oxidoreductase (NADH-DEHYDROG-A-RXN), EC 7.1.1.2
   NADH + H+ + UQ <-> NAD+ + UQH2  (system)
   Genes: AGI89970.1 or AGI89974.1 or AGI89981.1 or AGI89982.1 or AGI90017.1 or AGI90025.1 or AGI91827.1

3. succinate dehydrogenase (ubiquinone);succinate:quinone oxidoreductase;succinate-ubiquinone reductase (SUCCINATE-DEHYDROGENASE-UBIQUINONE-RXN), EC 1.3.5.1
   succinate + UQ -> fumarate + UQH2  (system)
   Genes: AGI90268.1